Path2Models BMID000000140877: Phenylalanine, tyrosine and tryptophan biosynthesis
Organism: Legionella pneumophila subsp. pneumophila (strain Philadelphia 1 / ATCC 33152 / DSM 7513)
27 reactions and 21 genes.
The model assigns no subsystems; reactions are grouped by the KEGG pathway of their KEGG reaction, so a group may be only a fragment of its pathway. Arrows are two-way because the pipeline did not curate directions.

reaction | equation | compartment | EC | gene rule | PMID
MNXR5139_i: L-serine hydro-lyase [adding 1-C-(indol-3-yl)glycerol 3-phosphate; L-tryptophan and glyceraldehyde-3-phosphate-forming] | H2O + D-glyceraldehyde 3-phosphate + L-tryptophan zwitterion <=> L-serine + (1S,2R)-1-C-(indol-3-yl)glycerol 3-phosphate(2-) | intracellular | 4.2.1.20 | lpg1304 or lpg1305 | -
MNXR5141_i: (1S,2R)-1-C-(indol-3-yl)glycerol 3-phosphate D-glyceraldehyde-3-phosphate-lyase | indole + D-glyceraldehyde 3-phosphate <=> (1S,2R)-1-C-(indol-3-yl)glycerol 3-phosphate(2-) | intracellular | 4.1.2.8, 4.2.1.20 | lpg1305 | -
MNXR3091_i: 1-(2-Carboxyphenylamino)-1-deoxy-D-ribulose-5-phosphate carboxy-lyase(cyclizing) | H(+) + 1-(2-carboxylatophenylamino)-1-deoxy-D-ribulose 5-phosphate(3-) <=> CO(2) + H2O + (1S,2R)-1-C-(indol-3-yl)glycerol 3-phosphate(2-) | intracellular | 4.1.1.48 | lpg0833 | -
MNXR4404_i: prephenate hydro-lyase (decarboxylating; phenylpyruvate-forming) | H(+) + prephenate <=> CO(2) + H2O + keto-phenylpyruvate | intracellular | 1.3.1.12, 4.2.1.51, 4.2.1.91 | lpg2531 | -
MNXR8552_i: L-arogenate hydro-lyase (decarboxylating; L-phenylalanine-forming) | H(+) + L-arogenate(1-) <=> CO(2) + H2O + L-phenylalanine | intracellular | 4.2.1.51, 4.2.1.91 | lpg2531 | -
MNXR32168_i: L-Phenylalanine:2-oxoglutarate aminotransferase | 2-oxoglutarate + L-phenylalanine <=> keto-phenylpyruvate + L-glutamate | intracellular | 2.6.1.1, 2.6.1.24, 2.6.1.42, 2.6.1.5, 2.6.1.57, 2.6.1.58, 2.6.1.60, 2.6.1.7, 2.6.1.9 | lpg1198 or lpg1998 or lpg0070 | -
MNXR32524_i: L-tyrosine:2-oxoglutarate aminotransferase | 2-oxoglutarate + L-tyrosine zwitterion <=> 3-(4-hydroxyphenyl)pyruvate + L-glutamate | intracellular | 2.6.1.1, 2.6.1.5, 2.6.1.57, 2.6.1.9 | lpg0070 or lpg1198 or lpg1998 | -
MNXR14134_i: L-Tyrosine:oxygen oxidoreductase (deaminating) | H(+) + H2O + dioxygen + L-tyrosine zwitterion <=> H(+) + NH4(+) + 3-(4-hydroxyphenyl)pyruvate + hydrogen peroxide | intracellular | 1.4.3.2 | lpg0070 or lpg1198 or lpg1998 | -
MNXR18726_i: L-tyrosine:pyruvate aminotransferase | pyruvate + L-tyrosine zwitterion <=> 3-(4-hydroxyphenyl)pyruvate + L-alanine zwitterion | intracellular | 2.6.1.58 | lpg0070 or lpg1198 or lpg1998 | -
MNXR8072_i: L-phenylalanine:pyruvate aminotransferase | pyruvate + L-phenylalanine <=> keto-phenylpyruvate + L-alanine zwitterion | intracellular | 2.6.1.58 | lpg0070 or lpg1198 or lpg1998 | -
MNXR7121_i: L-phenylalanine:NAD+ oxidoreductase (deaminating) | H2O + NAD(+) + L-phenylalanine <=> H(+) + NADH(2-) + NH4(+) + keto-phenylpyruvate | intracellular | 1.4.1.20, 1.4.1.9 | lpg0070 or lpg1198 or lpg1998 | -
MNXR56274_i: shikimate:NAD+ 3-oxidoreductase | H(+) + NADH(2-) + 3-Dehydroshikimate <=> shikimate + NAD(+) | intracellular | 1.1.1.-, 1.1.1.25, 1.1.1.282 | lpg2808 | -
MNXR4842_i: ATP:shikimate 3-phosphotransferase | H(+) + 3-phosphoshikimate + ADP <=> ATP + shikimate | intracellular | 2.7.1.71 | lpg0932 | -
MNXR55917_i: Shikimate:NADP+ 3-oxidoreductase | H(+) + NADPH + 3-Dehydroshikimate <=> NADP(+) + shikimate | intracellular | 1.1.1.25, 1.1.1.282 | lpg2808 | -
MNXR59365_i: Shikimate:pyrroloquinoline-quinone 3-oxidoreductase | 3-Dehydroshikimate + pyrroloquinoline quinol(3-) <=> pyrroloquinoline quinone + shikimate | intracellular | 1.1.5.8, 1.1.99.25 | lpg2808 | -
MNXR729_i: chorismate pyruvate-lyase (amino-accepting; anthranilate-forming) | H(+) + anthranilate + H2O + pyruvate <=> NH4(+) + chorismate(2-) | intracellular | 4.1.3.27 | lpg0835 or lpg1734 | -
MNXR1160_i: 5-O-(1-Carboxyvinyl)-3-phosphoshikimate phosphate-lyase (chorismate-forming) | chorismate(2-) + phosphate <=> 5-O-(1-carboxylatovinyl)-3-phosphonatoshikimate | intracellular | 4.2.3.5 | lpg2303 | -
MNXR4464_i: Phosphoenolpyruvate:3-phosphoshikimate 5-O-(1-carboxyvinyl)-transferase | 3-phosphoshikimate + phosphoenolpyruvate <=> 5-O-(1-carboxylatovinyl)-3-phosphonatoshikimate + phosphate | intracellular | 2.5.1.19 | lpg1419 | -
MNXR32743_i: Chorismate pyruvate-lyase (amino-accepting) | H(+) + anthranilate + pyruvate + L-glutamate <=> chorismate(2-) + L-glutamine zwitterion | intracellular | 4.1.3.27 | lpg0835 or lpg1734 | -
MNXR10200_i: L-Phenylalanine:oxygen oxidoreductase (deaminating) | H2O + dioxygen + L-phenylalanine <=> NH4(+) + keto-phenylpyruvate + hydrogen peroxide | intracellular | 1.4.3.2 | lpg0070 or lpg1198 or lpg1998 | -
MNXR4243_i: L-Phenylalanine,tetrahydrobiopterin:oxygen oxidoreductase (4-hydroxylating) | 5,6,7,8-tetrahydrobiopterin + dioxygen + L-phenylalanine <=> H2O + D-erythro-7,8-dihydrobiopterin + L-tyrosine zwitterion | intracellular | 1.14.16.1 | lpg2647 | -
MNXR5140_i: L-serine hydro-lyase (adding indole; L-tryptophan-forming) | H2O + L-tryptophan zwitterion <=> indole + L-serine | intracellular | 4.2.1.122, 4.2.1.20 | lpg1304 or lpg1305 | -
MNXR1486_i: Phosphoenolpyruvate:D-erythrose-4-phosphate C-(1-carboxyvinyl)transferase (phosphate hydrolysing, 2-carboxy-2-oxoethyl-forming) | H2O + D-erythrose 4-phosphate(2-) + phosphoenolpyruvate <=> 7-phospho-2-dehydro-3-deoxy-D-arabino-heptonate + phosphate | intracellular | 2.5.1.54, 4.1.2.15 | lpg0063 or lpg2027 or lpg2530 | -
MNXR1594_i: 2-Dehydro-3-deoxy-D-arabino-heptonate 7-phosphate phosphate-lyase (cyclyzing) | (-)-3-dehydroquinate + phosphate <=> 7-phospho-2-dehydro-3-deoxy-D-arabino-heptonate | intracellular | 4.2.3.4, 4.6.1.3 | lpg0933 | -
MNXR55047_i: N-(5-Phospho-D-ribosyl)anthranilate:pyrophosphate phosphoribosyl-transferase | anthranilate + 5-phosphoribosyl diphosphate <=> diphosphate(3-) + N-(5-phosphonato-beta-D-ribosyl)anthranilate | intracellular | 2.4.2.18 | lpg0834 | -
MNXR4422_i: N-(5-Phospho-beta-D-ribosyl)anthranilate ketol-isomerase | N-(5-phosphonato-beta-D-ribosyl)anthranilate <=> 1-(2-carboxylatophenylamino)-1-deoxy-D-ribulose 5-phosphate(3-) | intracellular | 5.3.1.24 | lpg1303 | -
MNXR55233_i: 3-Dehydroquinate hydro-lyase | H2O + 3-Dehydroshikimate <=> (-)-3-dehydroquinate | intracellular | 4.2.1.10 | lpg0464 | -

Genes: lpg1304, lpg1305, lpg0070, lpg1198, lpg1998, lpg2647, lpg0063, lpg2027, lpg2530, lpg2303, lpg0833, lpg1303, lpg0834, lpg0835, lpg1734, lpg2531, lpg1419, lpg0932, lpg2808, lpg0464, lpg0933